One subsystem of reduced_model_S10 (LewisLabUCSD/iCHO3K), a genome-scale metabolic model of an organism or community that the file does not name: 1377 reactions and 129 genes (part 6 of 7).

1020. acetyl-CoA C-acyltransferase (n-C14:0), EC 2.3.1.16, 2.3.1.9
   CoA + 3-oxotetradecanoyl-coa => acetyl-coa + dodecanoyl-coa (n-c12:0coa)  (peroxisome)
   Genes: LOC100754813 or LOC100753943

1021. acyl-CoA oxidase (n-C12:0)
   o2 + dodecanoyl-coa (n-c12:0coa) => hydrogen peroxide + trans-dodec-2-enoyl-coa  (peroxisome)
   Genes: Acox3 or Acox1

1022. peroxisomal acyl-CoA thioesterase (C14:0)
   h2o + tetradecanoyl-coa (n-c14:0coa) => H+ + CoA + tetradecanoate (n-c14:0)  (peroxisome)
   Genes: Them5 or LOC100773433

1023. fatty-acid--CoA ligase (n-C14:0)
   CoA + atp c10h12n5o13p3 + tetradecanoate (n-c14:0) => diphosphate + amp c10h12n5o7p + tetradecanoyl-coa (n-c14:0coa)  (peroxisome)
   Genes: Acsl3

1024. peroxisomal acyl-CoA thioesterase (C16:0), EC 3.1.2.2, 3.1.2.22
   h2o + palmitoyl-coa (n-c16:0coa) => H+ + CoA + hexadecanoate (n-c16:0)  (peroxisome)
   Genes: LOC100761464 or LOC100772859 or LOC100773723 or LOC100753522 or LOC100753222 or Ppt1 or Ppt2

1025. fatty-acid--CoA ligase (n-C16:0)
   CoA + atp c10h12n5o13p3 + hexadecanoate (n-c16:0) => diphosphate + amp c10h12n5o7p + palmitoyl-coa (n-c16:0coa)  (peroxisome)
   Genes: Acsl1 or Acsl3 or Acsbg1 or Acsl4 or Acsl6 or LOC100772169 or Acsbg2 or Acsl5 or LOC100773414 or Slc27a3

1026. peroxisomal acyl-CoA thioesterase (C18:0)
   h2o + stearoyl-coa (n-c18:0coa) => H+ + CoA + octadecanoate (n-c18:0)  (peroxisome)
   Genes: LOC100761464 or LOC100772859 or LOC100773723 or LOC100753522 or LOC100773433 or Baat

1027. fatty-acid--CoA ligase (n-C18:0)
   CoA + atp c10h12n5o13p3 + octadecanoate (n-c18:0) => diphosphate + amp c10h12n5o7p + stearoyl-coa (n-c18:0coa)  (peroxisome)
   Genes: Acsl1 or Acsl3 or Acsl4 or Acsl5 or Acsl6 or Acsbg1 or Acsbg2 or LOC100773414

1028. peroxisomal acyl-CoA thioesterase (C20:0)
   h2o + arachidyl coenzyme a => H+ + CoA + arachidate  (peroxisome)
   Genes: LOC100761464 or LOC100772859 or LOC100773723 or LOC100753522 or Ppt1 or LOC100773433

1029. fatty-acid--CoA ligase (n-C20:0)
   CoA + atp c10h12n5o13p3 + arachidate => diphosphate + amp c10h12n5o7p + arachidyl coenzyme a  (peroxisome)
   Genes: Acsl1 or Acsl3 or Acsl4 or Acsl5 or Acsl6 or Acsbg2 or LOC100773414

1030. peroxisomal acyl-CoA thioesterase (C22:0)
   h2o + docosanoyl coenzyme a => H+ + CoA + behenate, docosanoate  (peroxisome)
   Genes: LOC100761464 or LOC100772859 or LOC100773723 or LOC100753522 or LOC100773433 or Baat

1031. fatty-acid--CoA ligase (n-C22:0)
   CoA + atp c10h12n5o13p3 + behenate, docosanoate => diphosphate + amp c10h12n5o7p + docosanoyl coenzyme a  (peroxisome)
   Genes: Acsl1 or Acsl3 or Slc27a2 or Slc27a2 or Acsl4 or Acsl6 or LOC100772169 or Acsbg2 or Acsl5 or LOC100773414

1032. peroxisomal acyl-CoA thioesterase (C24:0)
   h2o + Lignoceroyl coenzyme A => H+ + CoA + lignocerate; tetracosanoic acid  (peroxisome)
   Genes: LOC100761464 or LOC100772859 or LOC100773723 or LOC100753522 or LOC100773433 or Baat

1033. fatty-acid--CoA ligase (n-C24:0)
   CoA + atp c10h12n5o13p3 + lignocerate; tetracosanoic acid => diphosphate + amp c10h12n5o7p + Lignoceroyl coenzyme A  (peroxisome)
   Genes: Acsf3 or Slc27a1 or Acsbg2 or LOC100773414 or Slc27a2 or Slc27a3 or Slc27a4 or Slc27a5 or Slc27a6

1034. acyl-coenzyme A thioesterase (n-C18:1CoA)
   h2o + 9-octadecenoyl-coa; cis-9-octadecenoyl-coa => H+ + CoA + octadecenoate (n-c18:1)  (cytosol)
   Genes: Acot7 or Acot11 or Acot13 or Acot12 or Them4

1035. mitochondrial acyl-CoA thioesterase (C18:1)
   h2o + 9-octadecenoyl-coa; cis-9-octadecenoyl-coa => CoA + H+ + octadecenoate (n-c18:1); cis-9-octadecenoate  (mitochondrion)
   Genes: Acot7 or Acot11 or Acot13 or Them4 or Them5

1036. Beta oxidation of fatty acid
   c8:1fatty acyl-carnitine, derived from c18:4 [peroxisome] => c8:1fatty acyl-carnitine, derived from c18:4 [cytosol]

1037. Beta oxidation of fatty acid
   c8:1fatty acyl-carnitine, derived from c18:4 [cytosol] => c8:1fatty acyl-carnitine, derived from c18:4 [mitochondrion]
   Genes: Slc25a20

1038. carnitine O-acetyltransferase, endolasmic reticulum, EC 2.3.1.7
   acetyl-coa + l-carnitine <=> CoA + o acetylcarnitine c9h17no4  (endoplasmic reticulum)
   Genes: Crat

1039. carnitine O-aceyltransferase, mitochondrial, EC 2.3.1.7
   CoA + o acetylcarnitine c9h17no4 => acetyl-coa + l-carnitine  (mitochondrion)
   Genes: Crat

1040. 2,6 dimethylheptanoyl crn transport
   2,6 dimethylheptanoyl carnitine [cytosol] => 2,6 dimethylheptanoyl carnitine [mitochondrion]
   Genes: Slc25a20

1041. carnitine fatty-acyl transferase (2,6 dimethylheptanoly carnitine)
   CoA + 2,6 dimethylheptanoyl carnitine => l-carnitine + 2,6 dimethylheptanoyl-coa  (mitochondrion)
   Genes: Cpt2

1042. Absorption Or Uptake of 13-Docosenoic Acid into Cells
   atp c10h12n5o13p3 [cytosol] + CoA [cytosol] + 13z)-13-docosenoic acid [extracellular space] => amp c10h12n5o7p [cytosol] + diphosphate [cytosol] + Docosenoyl-CoA [cytosol]
   Genes: Slc27a1 or Slc27a2 or Slc27a3 or Slc27a4 or Slc27a5 or Slc27a6

1043. fatty-acid--CoA ligase (n-C18:12)
   CoA + atp c10h12n5o13p3 + trans-vaccenate => diphosphate + amp c10h12n5o7p + cis-vaccenoyl CoA  (peroxisome)
   Genes: Acsl1 or Acsl3 or Acsl4 or Acsl5 or Acsl6 or Acsbg1 or Acsbg2 or LOC100773414

1044. Acyl Coenzyme A Oxidase
   o2 + cis-vaccenoyl CoA => hydrogen peroxide + (2E,9Z)-octadecadienoyl-CoA(4-)  (peroxisome)
   Genes: Acox3 or Acox1

1045. fatty-acid--CoA ligase (n-C20:5)
   CoA + atp c10h12n5o13p3 + 5,8,11,14,17-eicosapentenoic acid => diphosphate + amp c10h12n5o7p + timnodonyl coenzyme a  (peroxisome)
   Genes: Acsl1 or Acsl3 or Acsl4 or Acsl6 or Acsbg1 or Acsbg2 or LOC100773414

1046. fatty-acid--CoA ligase, EC 6.2.1.24
   atp c10h12n5o13p3 + CoA + phytanic acid => amp c10h12n5o7p + diphosphate + phytanoyl-coa(4-)  (cytosol)
   Genes: Slc27a2 or Acsl1

1047. fatty-acid--CoA ligase (n-C22:6)
   CoA + atp c10h12n5o13p3 + cervonic acid, c22:6 n-3 => diphosphate + amp c10h12n5o7p + cervonyl coenzyme a  (peroxisome)
   Genes: Acsl3 or Acsl1

1048. fatty-acid--CoA ligase (butanoate), mitochondrial, EC 6.2.1.2
   CoA + atp c10h12n5o13p3 + butyrate (n-c4:0) => amp c10h12n5o7p + diphosphate + butanoyl-coa  (mitochondrion)
   Genes: Acss3 or LOC100767739 or LOC100767354 or Acsm3

1049. Beta oxidation of long chain fatty acid (odd chain)
   h2o + CoA + NAD+ + FAD + c13:0 fatty acyl-coa => acetyl-coa + H+ + NADH + FADH2 + c11:0 fatty acyl-coa  (mitochondrion)
   Genes: (Acadl or Acadm) and (Echs1 or Hadh) and Hadha and (Acaa2 or Hadhb)

1050. Beta oxidation of long chain fatty acid (odd chain)
   h2o + CoA + NAD+ + FAD + c11:0 fatty acyl-coa => acetyl-coa + H+ + NADH + FADH2 + c9:0 fatty acyl-coa  (mitochondrion)
   Genes: (Acadl or Acadm) and (Echs1 or Hadh or Hadha) and (Acaa2 or Hadhb)

1051. Beta oxidation of long chain fatty acid (odd chain)
   h2o + CoA + NAD+ + FAD + c9:0 fatty acyl-coa => acetyl-coa + H+ + NADH + FADH2 + c7:0 fatty acyl-coa  (mitochondrion)
   Genes: Acadm and Echs1 and Hadh and Acaa2

1052. Beta oxidation of long chain fatty acid (odd chain)
   h2o + CoA + NAD+ + FAD + c7:0 fatty acyl-coa => acetyl-coa + H+ + NADH + FADH2 + c5:0 fatty acyl-coa  (mitochondrion)
   Genes: Acadm and Echs1 and Hadh and Acaa2

1053. Beta oxidation of long chain fatty acid (odd chain)
   h2o + CoA + NAD+ + FAD + c5:0 fatty acyl-coa => acetyl-coa + H+ + NADH + FADH2 + propanoyl-coa  (mitochondrion)
   Genes: (Acads or Acadm or Acadsb or Acadl) and Hadha and Hadhb

1054. Fatty Acid Activation (C16Dc), Endoplasmatic Reticulum
   CoA + atp c10h12n5o13p3 + hexadecanediocacid => amp c10h12n5o7p + diphosphate + hexadecanedioyl coenzyme a  (endoplasmic reticulum)
   Genes: Acsl5

1055. Transport of Hexadecanedioyl Coa
   hexadecanedioyl coenzyme a [endoplasmic reticulum] => hexadecanedioyl coenzyme a [peroxisome]
   Genes: Dbi

1056. Fatty Acid Beta Oxidation (C16Dc->C14Dc), Peroxisomal
   h2o + o2 + CoA + NAD+ + hexadecanedioyl coenzyme a => hydrogen peroxide + H+ + acetyl-coa + NADH + tetradecanedioyl coenzyme a  (peroxisome)
   Genes: Acox1 and Ehhadh and Hsd17b4 and LOC100754813

1057. Fatty Acid Beta Oxidation (C14Dc->C12Dc), Peroxisomal
   h2o + o2 + CoA + NAD+ + tetradecanedioyl coenzyme a => hydrogen peroxide + H+ + acetyl-coa + NADH + dodecanedioyl coenzyme a  (peroxisome)
   Genes: Acox1 and Ehhadh and Hsd17b4 and LOC100754813

1058. Fatty Acid Beta Oxidation (C12Dc->C10Dc), Peroxisomal
   h2o + o2 + CoA + NAD+ + dodecanedioyl coenzyme a => hydrogen peroxide + H+ + acetyl-coa + NADH + sebacoyl coenzyme a  (peroxisome)
   Genes: Acox1 and Ehhadh and Hsd17b4 and LOC100754813

1059. Fatty Acid Beta Oxidation (C10Dc->C8Dc)
   h2o + o2 + CoA + NAD+ + sebacoyl coenzyme a => hydrogen peroxide + H+ + acetyl-coa + NADH + suberyl-coa; octadioyl-coa  (peroxisome)
   Genes: Acox1 and Ehhadh and Hsd17b4 and LOC100754813

1060. Fatty Acid Beta Oxidation (C8Dc->C6Dc), Peroxisomal
   h2o + o2 + CoA + NAD+ + suberyl-coa; octadioyl-coa => hydrogen peroxide + H+ + acetyl-coa + NADH + adipoyl-coa; 5-carboxypentanoyl-coa  (peroxisome)
   Genes: Acox1 and Ehhadh and Hsd17b4 and LOC100754813

1061. Fatty Acid Beta Oxidation (C6Dc->C4Dc), Peroxisomal
   h2o + o2 + CoA + NAD+ + adipoyl-coa; 5-carboxypentanoyl-coa => hydrogen peroxide + H+ + acetyl-coa + NADH + succinyl-coa  (peroxisome)
   Genes: Acox1 and Ehhadh and Hsd17b4 and LOC100754813

1062. Beta oxidation of long chain fatty acid
   h2o + o2 + CoA + NAD+ + tetracosapentaenoyl coenzyme a, n-3 => hydrogen peroxide + H+ + acetyl-coa + NADH + clupanodonyl coa  (peroxisome)
   Genes: Acox1 and (Hsd17b4 or Ehhadh) and (Scp2 or LOC100753943 or LOC100754813)

1063. acyl-CoA dehydrogenase (n-3,C22:5)
   clupanodonyl coa + FAD => FADH2 + 2-trans-7,10,13,16,19-all-cis-docosahexaenoyl-coa  (peroxisome)
   Genes: Acox1

1064. 3-hydroxyacyl-CoA dehydratase (n-3,C22:5)
   h2o + 2-trans-7,10,13,16,19-all-cis-docosahexaenoyl-coa <=> 3(s)-hydroxy-docosa-7,10,13,16,19-all-cis-pentaenoyl-coa  (peroxisome)
   Genes: Hsd17b4 or Ehhadh

1065. 3-hydroxyacyl-CoA dehydrogenase (n-3,C22:5)
   NAD+ + 3(s)-hydroxy-docosa-7,10,13,16,19-all-cis-pentaenoyl-coa => H+ + NADH + 3-oxo-docosa-7,10,13,16,19-all-cis-pentaenoyl-coa  (peroxisome)
   Genes: Hsd17b4 or Ehhadh

1066. acetyl-CoA C-acyltransferase (n-3,C22:5)
   CoA + 3-oxo-docosa-7,10,13,16,19-all-cis-pentaenoyl-coa => acetyl-coa + timnodonyl coenzyme a  (peroxisome)
   Genes: LOC100754813 or LOC100753943

1067. fatty acyl-CoA desaturase (n-C22:5CoA -> n-C22:6CoA)
   o2 + H+ + NADH + clupanodonyl coa => 2 h2o + NAD+ + cervonyl coenzyme a  (peroxisome)
   Genes: Fads2 or Fads3

1068. Fatty Acid Omega Oxidation (W-Ohc16->C16Dc)
   h2o + 2 NAD+ + omega hydroxy hexadecanoate (n-c16:0) => 2 H+ + 2 NADH + hexadecanediocacid  (cytosol)
   Genes: (Adh5 and LOC100757658) or Adh7

1069. formyl coa hydrolase, EC 3.1.2.10
   h2o + formyl-coa(4-) => H+ + formate + CoA  (cytosol)

1070. Carboxylic Acid:Coa Ligase (AMP-Forming)
   atp c10h12n5o13p3 + CoA + butyrate (n-c4:0) <=> amp c10h12n5o7p + diphosphate + butanoyl-coa  (cytosol)
   Genes: Acsm3 or LOC100767739 or LOC100755162

1071. Prostaglandin-Endoperoxide Synthase
   H+ + nadph(-4) + 2 o2 + 5,8,11,14,17-eicosapentenoic acid => h2o + nadp(-3) + pgh3  (nucleus)
   Genes: Ptgs2 or Ptgs1 or Tbcb

1072. Long-Chain-Fatty-Acid Coenzyme A Ligase
   CoA + dodecanoic acid + atp c10h12n5o13p3 <=> amp c10h12n5o7p + lauroyl coenzyme a + diphosphate  (endoplasmic reticulum)
   Genes: Acsl4 or Acsbg1 or Acsl3 or Acsbg2 or Slc27a2 or Acsl1 or Acsl6 or Acsl5

1073. Long-Chain-Fatty-Acid Coenzyme A Ligase
   CoA + tridecanoic acid + atp c10h12n5o13p3 <=> amp c10h12n5o7p + tridecanoyl coenzyme a + diphosphate  (endoplasmic reticulum)
   Genes: Acsl4 or Acsbg1 or Acsl3 or Acsbg2 or Slc27a2 or Acsl1 or Acsl6 or Acsl5

1074. Long-Chain-Fatty-Acid Coenzyme A Ligase
   CoA + tetradecanoic acid + atp c10h12n5o13p3 <=> amp c10h12n5o7p + myristoyl coenzyme a + diphosphate  (endoplasmic reticulum)
   Genes: Acsl4 or Acsbg1 or Acsl3 or Acsbg2 or Slc27a2 or Acsl1 or Acsl6 or Acsl5

1075. Long-Chain-Fatty-Acid Coenzyme A Ligase
   CoA + 5z-tetradecenoic acid + atp c10h12n5o13p3 <=> amp c10h12n5o7p + (5Z)-tetradecenoyl-CoA(4-) + diphosphate  (endoplasmic reticulum)
   Genes: Acsl4 or Acsbg1 or Acsl3 or Acsbg2 or Slc27a2 or Acsl1 or Acsl6 or Acsl5

1076. Long-Chain-Fatty-Acid Coenzyme A Ligase
   CoA + 9e-tetradecenoic acid (n-c14:1) + atp c10h12n5o13p3 <=> amp c10h12n5o7p + 9e-tetradecenoyl coenzyme a + diphosphate  (endoplasmic reticulum)
   Genes: Acsl4 or Acsbg1 or Acsl3 or Acsbg2 or Slc27a2 or Acsl1 or Acsl6 or Acsl5

1077. Long-Chain-Fatty-Acid Coenzyme A Ligase
   CoA + 7z-tetradecenoic acid + atp c10h12n5o13p3 <=> amp c10h12n5o7p + cis-7-tetradecenoyl-CoA + diphosphate  (endoplasmic reticulum)
   Genes: Acsl4 or Acsbg1 or Acsl3 or Acsbg2 or Slc27a2 or Acsl1 or Acsl6 or Acsl5

1078. Long-Chain-Fatty-Acid Coenzyme A Ligase
   CoA + pentadecanoic acid + atp c10h12n5o13p3 <=> amp c10h12n5o7p + pentadecanoyl coenzyme a + diphosphate  (endoplasmic reticulum)
   Genes: Acsl4 or Acsbg1 or Acsl3 or Acsbg2 or Slc27a2 or Acsl1 or Acsl6 or Acsl5

1079. Long-Chain-Fatty-Acid Coenzyme A Ligase
   CoA + 7z-hexadecenoic acid + atp c10h12n5o13p3 <=> amp c10h12n5o7p + 7z-hexadecenoyl coenzyme a + diphosphate  (endoplasmic reticulum)
   Genes: Acsl4 or Acsbg1 or Acsl3 or Acsbg2 or Slc27a2 or Acsl1 or Acsl6 or Acsl5

1080. Long-Chain-Fatty-Acid Coenzyme A Ligase
   CoA + margaric acid + atp c10h12n5o13p3 <=> amp c10h12n5o7p + heptadecanoyl coenzyme a + diphosphate  (endoplasmic reticulum)
   Genes: Acsl4 or Acsbg1 or Acsl3 or Acsbg2 or Slc27a2 or Acsl1 or Acsl6 or Acsl5

1081. Long-Chain-Fatty-Acid Coenzyme A Ligase
   CoA + 10z-heptadecenoic acid + atp c10h12n5o13p3 <=> amp c10h12n5o7p + 10z-heptadecenoyl coenzyme a + diphosphate  (endoplasmic reticulum)
   Genes: Acsl4 or Acsbg1 or Acsl3 or Acsbg2 or Slc27a2 or Acsl1 or Acsl6 or Acsl5

1082. Long-Chain-Fatty-Acid Coenzyme A Ligase
   CoA + 9z-heptadecenoic acid + atp c10h12n5o13p3 <=> amp c10h12n5o7p + 9z-heptadecenoyl coenzyme a + diphosphate  (endoplasmic reticulum)
   Genes: Acsl4 or Acsbg1 or Acsl3 or Acsbg2 or Slc27a2 or Acsl1 or Acsl6 or Acsl5

1083. Long-Chain-Fatty-Acid Coenzyme A Ligase
   CoA + atp c10h12n5o13p3 + octadecanoate (n-c18:0) <=> amp c10h12n5o7p + diphosphate + stearoyl-coa (n-c18:0coa)  (endoplasmic reticulum)
   Genes: Acsl4 or Acsbg1 or Acsl3 or Acsbg2 or Slc27a2 or Acsl1 or Acsl6 or Acsl5

1084. fatty-acyl-CoA elongase (n-C20:0CoA)
   H+ + stearoyl-coa (n-c18:0coa) + malonyl-coa => co2 + CoA + 3-oxoicosanoyl-coa  (endoplasmic reticulum)
   Genes: Elovl7 or Elovl3

1085. Hydroxysteroid 17-Beta Dehydrogenase 2 (n-C20:0CoA)
   H+ + NADPH + 3-oxoicosanoyl-coa <=> NADP+ + 3-hydroxyeicosanoyl-coa (4-)  (endoplasmic reticulum)
   Genes: Hsd17b12

1086. Hydroxy-Acyl-CoA Dehydrogenase (n-C20:0CoA)
   3-hydroxyeicosanoyl-coa (4-) <=> h2o + trans-2-icosenoyl-CoA(4-)  (endoplasmic reticulum)
   Genes: Hacd3 or Hacd2 or Hacd1 or Hacd4

1087. Trans-2,3-Enoyl-CoA Reductase (n-C20:0CoA)
   H+ + NADPH + trans-2-icosenoyl-CoA(4-) <=> NADP+ + arachidyl coenzyme a  (endoplasmic reticulum)
   Genes: Tecr or Tecrl

1088. fatty-acyl-CoA elongase (n-C22:0CoA)
   H+ + arachidyl coenzyme a + malonyl-coa => co2 + CoA + 3-oxodocosanoyl-coa(4-)  (endoplasmic reticulum)
   Genes: Elovl1 or Elovl7 or Elovl3

1089. Hydroxysteroid 17-Beta Dehydrogenase 2 (n-C22:0CoA)
   H+ + NADPH + 3-oxodocosanoyl-coa(4-) <=> NADP+ + 3-hydroxydocosanoyl-coa (4-)  (endoplasmic reticulum)
   Genes: Hsd17b12

1090. Hydroxy-Acyl-CoA Dehydrogenase (n-C22:0CoA)
   3-hydroxydocosanoyl-coa (4-) <=> h2o + (2e)-docosenoyl coenzyme a  (endoplasmic reticulum)
   Genes: Hacd2 or Hacd1

1091. Trans-2,3-Enoyl-CoA Reductase (n-C22:0CoA)
   H+ + NADPH + (2e)-docosenoyl coenzyme a <=> NADP+ + docosanoyl coenzyme a  (endoplasmic reticulum)
   Genes: Tecr or Tecrl

1092. fatty-acyl-CoA elongase (n-C24:0CoA)
   H+ + docosanoyl coenzyme a + malonyl-coa => co2 + CoA + 3-oxotetracosanoyl-coa  (endoplasmic reticulum)
   Genes: Elovl1 or Elovl7 or Elovl3

1093. Hydroxysteroid 17-Beta Dehydrogenase 2 (n-C24:0CoA)
   H+ + NADPH + 3-oxotetracosanoyl-coa <=> NADP+ + 3-hydroxytetracosanoyl-coa  (endoplasmic reticulum)
   Genes: Hsd17b12

1094. Hydroxy-Acyl-CoA Dehydrogenase (n-C24:0CoA)
   3-hydroxytetracosanoyl-coa <=> h2o + (2e)-tetracosenoyl-coa  (endoplasmic reticulum)
   Genes: Hacd2 or Hacd1

1095. Trans-2,3-Enoyl-CoA Reductase (n-C24:0CoA)
   H+ + NADPH + (2e)-tetracosenoyl-coa <=> NADP+ + Lignoceroyl coenzyme A  (endoplasmic reticulum)
   Genes: Tecr or Tecrl

1096. fatty-acyl-CoA elongase (n-C26:0CoA)
   H+ + Lignoceroyl coenzyme A + malonyl-coa => co2 + CoA + 3 oxohexacosyl coa  (endoplasmic reticulum)
   Genes: Elovl1

1097. Hydroxysteroid 17-Beta Dehydrogenase 2 (n-C26:0CoA)
   H+ + NADPH + 3 oxohexacosyl coa <=> NADP+ + 3-hydroxyhexacosanoyl coa  (endoplasmic reticulum)
   Genes: Hsd17b12

1098. Hydroxy-Acyl-CoA Dehydrogenase (n-C26:0CoA)
   3-hydroxyhexacosanoyl coa <=> h2o + trans-2,3-dehydrohexacosanoyl-coa  (endoplasmic reticulum)
   Genes: Hacd2 or Hacd1

1099. Trans-2,3-Enoyl-CoA Reductase (n-C26:0CoA)
   5 H+ + NADPH + trans-2,3-dehydrohexacosanoyl-coa <=> NADP+ + hexacosanoyl coa n c260coa c47h82n7o17p3s  (endoplasmic reticulum)
   Genes: Tecr or Tecrl

1100. Long-Chain-Fatty-Acid Coenzyme A Ligase
   CoA + Hexacosanoic acid + atp c10h12n5o13p3 <=> amp c10h12n5o7p + hexacosanoyl coa n c260coa c47h82n7o17p3s + diphosphate  (endoplasmic reticulum)
   Genes: Acsl4 or Acsbg1 or Acsl3 or Acsbg2 or Slc27a2 or Acsl1 or Acsl6 or Acsl5

1101. Long-Chain-Fatty-Acid Coenzyme A Ligase
   CoA + lignocerate + atp c10h12n5o13p3 <=> amp c10h12n5o7p + Lignoceroyl coenzyme A + diphosphate  (endoplasmic reticulum)
   Genes: Acsl4 or Acsbg1 or Acsl3 or Acsbg2 or Slc27a2 or Acsl1 or Acsl6 or Acsl5

1102. Long-Chain-Fatty-Acid Coenzyme A Ligase
   CoA + docosanoic acid + atp c10h12n5o13p3 <=> amp c10h12n5o7p + docosanoyl coenzyme a + diphosphate  (endoplasmic reticulum)
   Genes: Acsl4 or Acsbg1 or Acsl3 or Acsbg2 or Slc27a2 or Acsl1 or Acsl6 or Acsl5

1103. Long-Chain-Fatty-Acid Coenzyme A Ligase
   CoA + arachidic acid + atp c10h12n5o13p3 <=> amp c10h12n5o7p + arachidyl coenzyme a + diphosphate  (endoplasmic reticulum)
   Genes: Acsl4 or Acsbg1 or Acsl3 or Acsbg2 or Slc27a2 or Acsl1 or Acsl6 or Acsl5

1104. Trans-2,3-Enoyl-CoA Reductase (n-C18:0CoA)
   H+ + NADPH + trans-octadec-2-enoyl-coa <=> NADP+ + stearoyl-coa (n-c18:0coa)  (endoplasmic reticulum)
   Genes: Tecr or Tecrl

1105. Long-Chain-Fatty-Acid Coenzyme A Ligase
   CoA + elaidic acid + atp c10h12n5o13p3 <=> amp c10h12n5o7p + 9e-octadecenoic acid + diphosphate  (endoplasmic reticulum)
   Genes: Acsl4 or Acsbg1 or Acsl3 or Acsbg2 or Slc27a2 or Acsl1 or Acsl6 or Acsl5

1106. Long-Chain-Fatty-Acid Coenzyme A Ligase
   CoA + 13z-octadecenoic acid + atp c10h12n5o13p3 <=> amp c10h12n5o7p + 13z-octadecenoyl coenzyme a + diphosphate  (endoplasmic reticulum)
   Genes: Acsl4 or Acsbg1 or Acsl3 or Acsbg2 or Slc27a2 or Acsl1 or Acsl6 or Acsl5

1107. Long-Chain-Fatty-Acid Coenzyme A Ligase
   CoA + vaccenic acid + atp c10h12n5o13p3 <=> amp c10h12n5o7p + cis-vaccenoyl CoA + diphosphate  (endoplasmic reticulum)
   Genes: Acsl4 or Acsbg1 or Acsl3 or Acsbg2 or Slc27a2 or Acsl1 or Acsl6 or Acsl5

1108. Trans-2,3-Enoyl-CoA Reductase (n-C18:1CoA)
   H+ + NADPH + (2E,9Z)-octadecadienoyl-CoA(4-) <=> NADP+ + cis-vaccenoyl CoA  (endoplasmic reticulum)
   Genes: Tecr or Tecrl

1109. Long-Chain-Fatty-Acid Coenzyme A Ligase
   CoA + linoelaidic acid (all trans c18:2) + atp c10h12n5o13p3 <=> amp c10h12n5o7p + 6Z,9Z-octadecadienoyl-CoA + diphosphate  (endoplasmic reticulum)
   Genes: Acsl4 or Acsbg1 or Acsl3 or Acsbg2 or Slc27a2 or Acsl1 or Acsl6 or Acsl5

1110. Long-Chain-Fatty-Acid Coenzyme A Ligase
   CoA + nonadecanoic acid + atp c10h12n5o13p3 <=> amp c10h12n5o7p + nonadecanoyl coenzyme a + diphosphate  (endoplasmic reticulum)
   Genes: Acsl4 or Acsbg1 or Acsl3 or Acsbg2 or Slc27a2 or Acsl1 or Acsl6 or Acsl5

1111. Long-Chain-Fatty-Acid Coenzyme A Ligase
   CoA + 11-cis-eicosenoate + atp c10h12n5o13p3 <=> amp c10h12n5o7p + 11-cis-eicosenoyl-coa + diphosphate  (endoplasmic reticulum)
   Genes: Acsl4 or Acsbg1 or Acsl3 or Acsbg2 or Slc27a2 or Acsl1 or Acsl6 or Acsl5

1112. RE3225
   H+ + 11-cis-eicosenoyl-coa + malonyl-coa => co2 + CoA + 3-oxo-13cis-docosenoyl-coa  (endoplasmic reticulum)
   Genes: Elovl1 or Elovl2 or Elovl3 or Elovl4 or Elovl5 or LOC100763438 or Elovl7

1113. RE3230
   H+ + NADPH + 3-oxo-13cis-docosenoyl-coa <=> NADP+ + 3(s)-hydroxy-13cis-docosenoyl-coa  (endoplasmic reticulum)

1114. Hydroxy-Acyl-CoA Dehydrogenase (n-C22:1CoA)
   3(s)-hydroxy-13cis-docosenoyl-coa <=> h2o + trans,cis-2,13-docosadienoyl-coa  (endoplasmic reticulum)
   Genes: Ehhadh

1115. RE3232
   H+ + NADPH + trans,cis-2,13-docosadienoyl-coa <=> NADP+ + Docosenoyl-CoA  (endoplasmic reticulum)
   Genes: Tecr

1116. fatty-acyl-CoA elongase (n-C24:1CoA)
   H+ + Docosenoyl-CoA + malonyl-coa => co2 + CoA + 3-oxo-docosa-7,10,13,16-all-cis-tetraenoyl-coa  (endoplasmic reticulum)
   Genes: Elovl1

1117. Hydroxysteroid 17-Beta Dehydrogenase 2 (n-C24:1CoA)
   H+ + NADPH + 3-oxo-docosa-7,10,13,16-all-cis-tetraenoyl-coa <=> NADP+ + (3R,15Z)-3-hydroxytetracosenoyl-CoA(4-)  (endoplasmic reticulum)
   Genes: Hsd17b12

1118. Hydroxy-Acyl-CoA Dehydrogenase (n-C24:1CoA)
   (3R,15Z)-3-hydroxytetracosenoyl-CoA(4-) <=> h2o + trans,cis-2,15-tetracosadienoyl-coa  (endoplasmic reticulum)
   Genes: Hacd3 or Hacd2 or Hacd1 or Hacd4

1119. RE3236
   H+ + NADPH + trans,cis-2,15-tetracosadienoyl-coa <=> NADP+ + nervonyl coenzyme a  (endoplasmic reticulum)
   Genes: Tecr

1120. Long-Chain-Fatty-Acid Coenzyme A Ligase
   CoA + nervonic acid + atp c10h12n5o13p3 <=> amp c10h12n5o7p + nervonyl coenzyme a + diphosphate  (endoplasmic reticulum)
   Genes: Acsl4 or Acsbg1 or Acsl3 or Acsbg2 or Slc27a2 or Acsl1 or Acsl6 or Acsl5

1121. Long-Chain-Fatty-Acid Coenzyme A Ligase
   CoA + 13-docosenoate + atp c10h12n5o13p3 <=> amp c10h12n5o7p + Docosenoyl-CoA + diphosphate  (endoplasmic reticulum)
   Genes: Acsl4 or Acsbg1 or Acsl3 or Acsbg2 or Slc27a2 or Acsl1 or Acsl6 or Acsl5

1122. RE3226
   H+ + Docosenoyl-CoA + malonyl-coa => co2 + CoA + 3-oxo-cis-15-tetracosaenoyl-coa  (endoplasmic reticulum)
   Genes: Elovl1 or Elovl2 or Elovl3 or Elovl4 or Elovl5 or LOC100763438 or Elovl7

1123. RE3234
   H+ + NADPH + 3-oxo-cis-15-tetracosaenoyl-coa <=> NADP+ + 3(s)-hydroxy-cis-15-tetracosaenoyl-coa  (endoplasmic reticulum)

1124. Hydroxy-Acyl-CoA Dehydrogenase (n-C22:4CoA)
   3(s)-hydroxy-cis-15-tetracosaenoyl-coa <=> h2o + 2e,7z,10z,13z,16z-docosapentaenoyl-coa  (endoplasmic reticulum)
   Genes: Hacd3 or Hacd2 or Hacd1 or Hacd4

1125. RE3153R
   3(s)-hydroxy-docosa-7,10,13,16-all-cis-tetraenoyl-coa <=> h2o + 2e,7z,10z,13z,16z-docosapentaenoyl-coa  (endoplasmic reticulum)
   Genes: Ehhadh

1126. Trans-2,3-Enoyl-CoA Reductase (n-C22:4CoA)
   H+ + NADPH + 2e,7z,10z,13z,16z-docosapentaenoyl-coa <=> NADP+ + adrenyl coenzyme a  (endoplasmic reticulum)
   Genes: Tecr or Tecrl

1127. fatty-acyl-CoA elongase (n-C24:4CoA)
   H+ + adrenyl coenzyme a + malonyl-coa => co2 + CoA + 3-oxo-tetracosa-9,12,15,18-all-cis-tetraenoyl-coa  (endoplasmic reticulum)
   Genes: Elovl1 or Elovl7 or Elovl5 or Elovl4 or Elovl3 or Elovl2 or LOC100763438

1128. Hydroxysteroid 17-Beta Dehydrogenase 2 (n-C24:4CoA)
   H+ + NADPH + 3-oxo-tetracosa-9,12,15,18-all-cis-tetraenoyl-coa <=> NADP+ + 3(s)-hydroxy-tetracosa-12,15,18,21-all-cis-tetraenoyl-coa  (endoplasmic reticulum)

1129. Hydroxy-Acyl-CoA Dehydrogenase (n-C24:4CoA)
   3(s)-hydroxy-tetracosa-12,15,18,21-all-cis-tetraenoyl-coa <=> h2o + 2-trans-9,12,15,18-all-cis-tetracosapentaenoyl-coa  (endoplasmic reticulum)
   Genes: Ehhadh

1130. Trans-2,3-Enoyl-CoA Reductase (n-C24:4CoA)
   H+ + NADPH + 2-trans-9,12,15,18-all-cis-tetracosapentaenoyl-coa <=> NADP+ + tetracosatetraenoyl coenzyme a  (endoplasmic reticulum)
   Genes: Tecr or Tecrl

1131. fatty acyl-CoA desaturase (n-C24:4CoA -> n-C24:5CoA)
   o2 + 2 H+ + tetracosatetraenoyl coenzyme a + 2 ferrocytochrome b5 => 2 h2o + tetracosapentaenoyl coenzyme a, n-6 + 2 ferricytochrome b5  (endoplasmic reticulum)
   Genes: Fads2 or Fads3

1132. Long-Chain-Fatty-Acid- Coenzyme A Ligase
   CoA + 6z,9z,12z,15z,18z-tetracosapentaenoic acid + atp c10h12n5o13p3 <=> amp c10h12n5o7p + tetracosapentaenoyl coenzyme a, n-6 + diphosphate  (endoplasmic reticulum)
   Genes: Slc27a2 or Acsl4 or Acsl3 or Acsl1 or Acsl5 or Acsl6

1133. Long-Chain-Fatty-Acid Coenzyme A Ligase
   CoA + 9z,12z,15z,18z-tetracosatetraenoic acid + atp c10h12n5o13p3 <=> amp c10h12n5o7p + tetracosatetraenoyl coenzyme a + diphosphate  (endoplasmic reticulum)
   Genes: Acsl4 or Acsbg1 or Acsl3 or Acsbg2 or Slc27a2 or Acsl1 or Acsl6 or Acsl5

1134. RE3175R
   H+ + NADPH + 3-oxo-tetracosa-12,15,18,21-all-cis-tetraenoyl-coa <=> NADP+ + 3(s)-hydroxy-tetracosa-12,15,18,21-all-cis-tetraenoyl-coa  (endoplasmic reticulum)
   Genes: Tecr

1135. RE3176
   3(s)-hydroxy-tetracosa-12,15,18,21-all-cis-tetraenoyl-coa <=> h2o + trans,cis,cis,cis,cis-2,12,15,18,21-tetracosapentaenoyl-coa  (endoplasmic reticulum)
   Genes: Ehhadh

1136. RE3173
   H+ + NADPH + trans,cis,cis,cis,cis-2,12,15,18,21-tetracosapentaenoyl-coa <=> NADP+ + all-cis-12,15,18,21-tetracosatetraenoyl-coa  (endoplasmic reticulum)
   Genes: Tecr

1137. Long-Chain-Fatty-Acid Coenzyme A Ligase
   CoA + adrenic acid + atp c10h12n5o13p3 <=> amp c10h12n5o7p + adrenyl coenzyme a + diphosphate  (endoplasmic reticulum)
   Genes: Acsl4 or Acsbg1 or Acsl3 or Acsbg2 or Slc27a2 or Acsl1 or Acsl6 or Acsl5

1138. Long-Chain-Fatty-Acid Coenzyme A Ligase
   CoA + 13z-eicosenoic acid + atp c10h12n5o13p3 <=> amp c10h12n5o7p + 13z-eicosenoyl coenzyme a + diphosphate  (endoplasmic reticulum)
   Genes: Acsl4 or Acsbg1 or Acsl3 or Acsbg2 or Slc27a2 or Acsl1 or Acsl6 or Acsl5

1139. Long-Chain-Fatty-Acid Coenzyme A Ligase
   CoA + 9z-eicosenoic acid + atp c10h12n5o13p3 <=> amp c10h12n5o7p + 9z-eicosenoyl coenzyme a + diphosphate  (endoplasmic reticulum)
   Genes: Acsl4 or Acsbg1 or Acsl3 or Acsbg2 or Slc27a2 or Acsl1 or Acsl6 or Acsl5

1140. Long-Chain-Fatty-Acid Coenzyme A Ligase
   CoA + 8z,11z-eicosadienoic acid + atp c10h12n5o13p3 <=> amp c10h12n5o7p + 8z,11z-eicosadienoyl coenzyme a + diphosphate  (endoplasmic reticulum)
   Genes: Acsl4 or Acsbg1 or Acsl3 or Acsbg2 or Slc27a2 or Acsl1 or Acsl6 or Acsl5

1141. Long-Chain-Fatty-Acid Coenzyme A Ligase
   CoA + 5z,8z,11z-eicosatrienoic acid + atp c10h12n5o13p3 <=> H+ + amp c10h12n5o7p + 5z,8z,11z-eicosatrienoyl coenzyme a + diphosphate  (endoplasmic reticulum)
   Genes: Acsl4 or Acsbg1 or Acsl3 or Acsbg2 or Slc27a2 or Acsl1 or Acsl6 or Acsl5

1142. Long-Chain-Fatty-Acid Coenzyme A Ligase
   CoA + heneicosanoic acid + atp c10h12n5o13p3 <=> amp c10h12n5o7p + heneicosanoyl coenzyme a + diphosphate  (endoplasmic reticulum)
   Genes: Acsl4 or Acsbg1 or Acsl3 or Acsbg2 or Slc27a2 or Acsl1 or Acsl6 or Acsl5

1143. Long-Chain-Fatty-Acid Coenzyme A Ligase
   CoA + 11z-docosenoic acid + atp c10h12n5o13p3 <=> amp c10h12n5o7p + 11z-docosenoyl coenzyme a + diphosphate  (endoplasmic reticulum)
   Genes: Acsl4 or Acsbg1 or Acsl3 or Acsbg2 or Slc27a2 or Acsl1 or Acsl6 or Acsl5

1144. Long-Chain-Fatty-Acid Coenzyme A Ligase
   CoA + tricosanoic acid + atp c10h12n5o13p3 <=> amp c10h12n5o7p + tricosanoyl coenzyme a + diphosphate  (endoplasmic reticulum)
   Genes: Acsl4 or Acsbg1 or Acsl3 or Acsbg2 or Slc27a2 or Acsl1 or Acsl6 or Acsl5

1145. Long-Chain-Fatty-Acid Coenzyme A Ligase
   CoA + 17z-hexacosenoic acid + atp c10h12n5o13p3 <=> amp c10h12n5o7p + 17z-hexacosenoyl coenzyme a + diphosphate  (endoplasmic reticulum)
   Genes: Acsl4 or Acsbg1 or Acsl3 or Acsbg2 or Slc27a2 or Acsl1 or Acsl6 or Acsl5

1146. Long-Chain-Fatty-Acid Coenzyme A Ligase
   CoA + stearidonic acid c18:4, n-3 + atp c10h12n5o13p3 <=> amp c10h12n5o7p + stearidonyl coenzyme a + diphosphate  (endoplasmic reticulum)
   Genes: Acsl4 or Acsbg1 or Acsl3 or Acsbg2 or Slc27a2 or Acsl1 or Acsl6 or Acsl5

1147. fatty-acyl-CoA elongase (n-C20:4CoA)
   H+ + stearidonyl coenzyme a + malonyl-coa => co2 + CoA + 3-oxo-eicosa-8,11,14,17-all-cis-tetraenoyl-coa  (endoplasmic reticulum)
   Genes: Elovl5

1148. Hydroxysteroid 17-Beta Dehydrogenase 2 (n-C20:4CoA)
   H+ + NADPH + 3-oxo-eicosa-8,11,14,17-all-cis-tetraenoyl-coa <=> NADP+ + 3(s)-hydroxy-all-cis-8,11,14,17-eicosatetraenoyl-coa  (endoplasmic reticulum)
   Genes: Hsd17b12

1149. Hydroxy-Acyl-CoA Dehydrogenase (n-C20:4CoA)
   3(s)-hydroxy-all-cis-8,11,14,17-eicosatetraenoyl-coa <=> h2o + eicosa-2e,8z,11z,14z,17z-pentaenoyl-coa  (endoplasmic reticulum)
   Genes: Hacd3 or Hacd2 or Hacd1 or Hacd4

1150. RE3106R
   H+ + NADPH + eicosa-2e,8z,11z,14z,17z-pentaenoyl-coa <=> NADP+ + eicosatetranoyl coenzyme a  (endoplasmic reticulum)
   Genes: Tecr

1151. fatty acyl-CoA desaturase (n-C20:4CoA -> n-C20:5CoA)
   o2 + 2 H+ + eicosatetranoyl coenzyme a + 2 ferrocytochrome b5 => 2 h2o + timnodonyl coenzyme a + 2 ferricytochrome b5  (endoplasmic reticulum)
   Genes: LOC100773095

1152. fatty-acyl-CoA elongase (n-C22:5CoA)
   H+ + timnodonyl coenzyme a + malonyl-coa => co2 + CoA + 3-oxo-docosa-7,10,13,16,19-all-cis-pentaenoyl-coa  (endoplasmic reticulum)
   Genes: Elovl5 or Elovl2

1153. Hydroxysteroid 17-Beta Dehydrogenase 2 (n-C22:5CoA)
   H+ + NADPH + 3-oxo-docosa-7,10,13,16,19-all-cis-pentaenoyl-coa <=> NADP+ + 3(s)-hydroxy-docosa-7,10,13,16,19-all-cis-pentaenoyl-coa  (endoplasmic reticulum)
   Genes: Hsd17b12

1154. Hydroxy-Acyl-CoA Dehydrogenase (n-C22:5CoA)
   3(s)-hydroxy-docosa-7,10,13,16,19-all-cis-pentaenoyl-coa <=> h2o + 2-trans-7,10,13,16,19-all-cis-docosahexaenoyl-coa  (endoplasmic reticulum)
   Genes: Hacd3 or Hacd2 or Hacd1 or Hacd4

1155. RE3119R
   H+ + NADPH + 2-trans-7,10,13,16,19-all-cis-docosahexaenoyl-coa <=> NADP+ + clupanodonyl coa  (endoplasmic reticulum)
   Genes: Tecr

1156. fatty-acyl-CoA elongase (n-C24:5CoA)
   H+ + clupanodonyl coa + malonyl-coa => co2 + CoA + 3-oxo-(9z,12z,15z,18z,21z)-tetracosapentaenoyl-coa  (endoplasmic reticulum)
   Genes: Elovl2

1157. Hydroxysteroid 17-Beta Dehydrogenase 2 (n-C24:5CoA)
   H+ + NADPH + 3-oxo-(9z,12z,15z,18z,21z)-tetracosapentaenoyl-coa <=> NADP+ + 3r-hydroxy-(9z,12z,15z,18z,21z)-tetracosapentaenoyl-coa  (endoplasmic reticulum)
   Genes: Hsd17b12

1158. Hydroxy-Acyl-CoA Dehydrogenase (n-C24:5CoA)
   3r-hydroxy-(9z,12z,15z,18z,21z)-tetracosapentaenoyl-coa <=> h2o + (2e,9z,12z,15z,18z,21z)-tetracosahexaenoyl-coa  (endoplasmic reticulum)
   Genes: Hacd3 or Hacd2 or Hacd1 or Hacd4

1159. Trans-2,3-Enoyl-CoA Reductase (n-C24:5CoA)
   H+ + NADPH + (2e,9z,12z,15z,18z,21z)-tetracosahexaenoyl-coa <=> NADP+ + tetracosapentaenoyl coenzyme a, n-3  (endoplasmic reticulum)
   Genes: Tecr or Tecrl

1160. fatty acyl-CoA desaturase (n-C24:5CoA -> n-C24:6CoA)
   o2 + 2 H+ + tetracosapentaenoyl coenzyme a, n-3 + 2 ferrocytochrome b5 => 2 h2o + tetracosahexaenoyl coenzyme a + 2 ferricytochrome b5  (endoplasmic reticulum)
   Genes: Fads2 or Fads3

1161. Long-Chain-Fatty-Acid- Coenzyme A Ligase
   CoA + 6z,9z,12z,15z,18z,21z-tetracosahexaenoic acid + atp c10h12n5o13p3 <=> amp c10h12n5o7p + tetracosahexaenoyl coenzyme a + diphosphate  (endoplasmic reticulum)
   Genes: Slc27a2 or Acsl4 or Acsl3 or Acsl1 or Acsl5 or Acsl6

1162. Long-Chain-Fatty-Acid Coenzyme A Ligase
   CoA + 9z,12z,15z,18z,21z-tetracosapentaenoic acid + atp c10h12n5o13p3 <=> amp c10h12n5o7p + tetracosapentaenoyl coenzyme a, n-3 + diphosphate  (endoplasmic reticulum)
   Genes: Acsl4 or Acsbg1 or Acsl3 or Acsbg2 or Slc27a2 or Acsl1 or Acsl6 or Acsl5

1163. Long-Chain-Fatty-Acid Coenzyme A Ligase
   CoA + docosapentaenoic acid + atp c10h12n5o13p3 <=> amp c10h12n5o7p + clupanodonyl coa + diphosphate  (endoplasmic reticulum)
   Genes: Acsl4 or Acsbg1 or Acsl3 or Acsbg2 or Slc27a2 or Acsl1 or Acsl6 or Acsl5

1164. Long-Chain-Fatty-Acid- Coenzyme A Ligase
   CoA + 5,8,11,14,17-eicosapentenoic acid + atp c10h12n5o13p3 <=> amp c10h12n5o7p + timnodonyl coenzyme a + diphosphate  (endoplasmic reticulum)
   Genes: Acsl3

1165. Long-Chain-Fatty-Acid Coenzyme A Ligase
   CoA + omega-3-arachidonic acid + atp c10h12n5o13p3 <=> amp c10h12n5o7p + eicosatetranoyl coenzyme a + diphosphate  (endoplasmic reticulum)
   Genes: Acsl4 or Acsbg1 or Acsl3 or Acsbg2 or Slc27a2 or Acsl1 or Acsl6 or Acsl5

1166. RE3170R
   H+ + eicosatetranoyl coenzyme a + malonyl-coa => co2 + CoA + 3-oxo-docosa-10,13,16,19-all-cis-tetraenoyl coenzyme a  (endoplasmic reticulum)
   Genes: Elovl1 or Elovl2 or Elovl3 or Elovl4 or Elovl5 or LOC100763438 or Elovl7

1167. RE3171R
   H+ + NADPH + 3-oxo-docosa-10,13,16,19-all-cis-tetraenoyl coenzyme a <=> NADP+ + 3(s)-hydroxy-docosa-10,13,16,19-all-cis-tetraenoyl coenzyme a  (endoplasmic reticulum)
   Genes: Tecr

1168. RE3172R
   3(s)-hydroxy-docosa-10,13,16,19-all-cis-tetraenoyl coenzyme a <=> h2o + trans,cis,cis,cis,cis-2,10,13,16,19-docosapentaenoyl coenzyme a  (endoplasmic reticulum)
   Genes: Ehhadh

1169. RE3169R
   H+ + NADPH + trans,cis,cis,cis,cis-2,10,13,16,19-docosapentaenoyl coenzyme a <=> NADP+ + 10z,13z,16z,19z-docosatetraenoyl coenzyme a  (endoplasmic reticulum)
   Genes: Tecr

1170. RE3174R
   H+ + 10z,13z,16z,19z-docosatetraenoyl coenzyme a + malonyl-coa => co2 + CoA + 3-oxo-tetracosa-12,15,18,21-all-cis-tetraenoyl-coa  (endoplasmic reticulum)
   Genes: Elovl1 or Elovl2 or Elovl3 or Elovl4 or Elovl5 or LOC100763438 or Elovl7

1171. Long-Chain-Fatty-Acid Coenzyme A Ligase
   CoA + cervonic acid, c22:6 n-3 + atp c10h12n5o13p3 <=> amp c10h12n5o7p + cervonyl coenzyme a + diphosphate  (endoplasmic reticulum)
   Genes: Acsl4 or Acsbg1 or Acsl3 or Acsbg2 or Slc27a2 or Acsl1 or Acsl6 or Acsl5

1172. Long-Chain-Fatty-Acid Coenzyme A Ligase
   CoA + 11z,14z,17z-eicosatrienoic acid + atp c10h12n5o13p3 <=> amp c10h12n5o7p + 11z,14z,17z-eicosatrienoyl coenzyme a + diphosphate  (endoplasmic reticulum)
   Genes: Acsl4 or Acsbg1 or Acsl3 or Acsbg2 or Slc27a2 or Acsl1 or Acsl6 or Acsl5

1173. Long-Chain-Fatty-Acid Coenzyme A Ligase
   CoA + 13z,16z,19z-docosatrienoic acid + atp c10h12n5o13p3 <=> amp c10h12n5o7p + 13z,16z,19z-docosatrienoyl coenzyme a + diphosphate  (endoplasmic reticulum)
   Genes: Acsl4 or Acsbg1 or Acsl3 or Acsbg2 or Slc27a2 or Acsl1 or Acsl6 or Acsl5

1174. Long-Chain-Fatty-Acid Coenzyme A Ligase
   CoA + dihomo-gamma-linolenic acid (n-6) + atp c10h12n5o13p3 <=> amp c10h12n5o7p + dihomo-gamma-linolenyl coenzyme a + diphosphate  (endoplasmic reticulum)
   Genes: Acsl4 or Acsbg1 or Acsl3 or Acsbg2 or Slc27a2 or Acsl1 or Acsl6 or Acsl5

1175. fatty acyl-CoA desaturase (n-C20:3CoA -> n-C20:4CoA)
   o2 + 2 H+ + dihomo-gamma-linolenyl coenzyme a + 2 ferrocytochrome b5 => 2 h2o + c20:4-coa + 2 ferricytochrome b5  (endoplasmic reticulum)
   Genes: LOC100773095

1176. fatty-acyl-CoA elongase (n-C22:4CoA)
   H+ + c20:4-coa + malonyl-coa => co2 + CoA + 3-oxo-cis-15-tetracosaenoyl-coa  (endoplasmic reticulum)
   Genes: Elovl5 or Elovl2

1177. RE3151R
   H+ + c20:4-coa + malonyl-coa => co2 + CoA + (7Z,10Z,13Z,16Z)-3-oxodocosatetraenoyl-CoA(4-)  (endoplasmic reticulum)
   Genes: Elovl1 or Elovl2 or Elovl3 or Elovl4 or Elovl5 or LOC100763438 or Elovl7

1178. RE3152R
   H+ + NADPH + (7Z,10Z,13Z,16Z)-3-oxodocosatetraenoyl-CoA(4-) <=> NADP+ + 3(s)-hydroxy-docosa-7,10,13,16-all-cis-tetraenoyl-coa  (endoplasmic reticulum)
   Genes: Tecr

1179. arachidonoyl-CoA:L-carnitine O-arachidonoyltransferase
   c20:4-coa + l-carnitine <=> CoA + c20:4 carnitine  (endoplasmic reticulum)
   Genes: Cpt1a and Cpt2

1180. RE3104
   H+ + NADPH + (2E,8Z,11Z,14Z)-icosatetraenoyl-CoA(4-) <=> NADP+ + dihomo-gamma-linolenyl coenzyme a  (endoplasmic reticulum)
   Genes: Tecr

1181. RE3165R
   H+ + dihomo-gamma-linolenyl coenzyme a + malonyl-coa => co2 + CoA + 3-oxo-docosa-cis,cis,cis-10,13,16-trienoyl coenzyme a  (endoplasmic reticulum)
   Genes: Elovl1 or Elovl2 or Elovl3 or Elovl4 or Elovl5 or LOC100763438 or Elovl7

1182. RE3166R
   H+ + NADPH + 3-oxo-docosa-cis,cis,cis-10,13,16-trienoyl coenzyme a <=> NADP+ + 3(s)-hydroxy-10,13,16-all-cis-docosatrienoyl coenzyme a  (endoplasmic reticulum)
   Genes: Tecr

1183. RE3167R
   3(s)-hydroxy-10,13,16-all-cis-docosatrienoyl coenzyme a <=> h2o + trans,cis,cis,cis-2,10,13,16-docosatetraenoyl coenzyme a  (endoplasmic reticulum)
   Genes: Ehhadh

1184. RE3168R
   H+ + NADPH + trans,cis,cis,cis-2,10,13,16-docosatetraenoyl coenzyme a <=> NADP+ + 10z,13z,16z-docosatrienoyl coenzyme a  (endoplasmic reticulum)
   Genes: Tecr

1185. Long-Chain-Fatty-Acid Coenzyme A Ligase
   CoA + (4z,7z,10z,13z,16z)-docosa-4,7,10,13,16-pentaenoic acid + atp c10h12n5o13p3 <=> amp c10h12n5o7p + docosa-4,7,10,13,16-pentaenoyl coenzyme a + diphosphate  (endoplasmic reticulum)
   Genes: Acsl4 or Acsbg1 or Acsl3 or Acsbg2 or Slc27a2 or Acsl1 or Acsl6 or Acsl5

1186. Long-Chain-Fatty-Acid Coenzyme A Ligase
   CoA + 11z,14z-eicosadienoic acid + atp c10h12n5o13p3 <=> amp c10h12n5o7p + (11z,14z)-icosadienoyl coenzyme a + diphosphate  (endoplasmic reticulum)
   Genes: Acsl4 or Acsbg1 or Acsl3 or Acsbg2 or Slc27a2 or Acsl1 or Acsl6 or Acsl5

1187. RE3164R
   H+ + NADPH + trans,cis,cis-2,11,14-eicosatrienoyl coenzyme a <=> NADP+ + (11z,14z)-icosadienoyl coenzyme a  (endoplasmic reticulum)
   Genes: Tecr

1188. Long-Chain-Fatty-Acid Coenzyme A Ligase
   CoA + 13z,16z-docosadienoic acid + atp c10h12n5o13p3 <=> amp c10h12n5o7p + 13z,16z-docosadienoyl coenzyme a + diphosphate  (endoplasmic reticulum)
   Genes: Acsl4 or Acsbg1 or Acsl3 or Acsbg2 or Slc27a2 or Acsl1 or Acsl6 or Acsl5

1189. Acyl Coenzyme A Oxidase
   o2 + hexacosanoyl coa n c260coa c47h82n7o17p3s => hydrogen peroxide + (2e)-hexacosenoyl coenzyme a  (peroxisome)
   Genes: Acox3 or Acox1

1190. Enoyl Coenzyme A Hydratase
   h2o + (2e)-hexacosenoyl coenzyme a => 3-hydroxyhexacosanoyl coenzyme a  (peroxisome)
   Genes: Ehhadh

1191. 3-Hydroxyacyl Coenzyme A Dehydrogenase
   NAD+ + 3-hydroxyhexacosanoyl coenzyme a => H+ + NADH + 3 oxohexacosyl coa c47h80n7o18p3s  (peroxisome)
   Genes: Ehhadh or Hsd17b4

Subsystem: FATTY ACID METABOLISM